Pathway: Fatty acid metabolism - Mycolicibacterium neoaurum VKM Ac-1815D
KEGG pathway mne01212
Organism: Mycolicibacterium neoaurum VKM Ac-1815D (Prokaryotes > Bacteria > Actinomycetota > Mycolicibacterium)
The steps and any description are KEGG's general ones. This genome's genes are matched to them by orthology.
Class: Pathway map

Fatty acid biosynthesis, elongation (module M00083, complete in this genome)
1. Acetyl-[acyl-carrier protein] + Malonyl-[acyl-carrier protein] => Acetoacetyl-[acp]. Acetyl-[acyl-carrier protein] + Malonyl-[acyl-carrier protein] <=> Acetoacetyl-[acp] + CO2 + Acyl-carrier protein (R04355, EC 2.3.1.-). Catalysed by fatty acid synthase, bacteria type: D174_19850.
2. Acetoacetyl-[acp] => (3R)-3-Hydroxybutanoyl-[acyl-carrier protein]. (3R)-3-Hydroxybutanoyl-[acyl-carrier protein] + NADP+ <=> Acetoacetyl-[acp] + NADPH + H+ (R04533, EC 1.1.1.100, 2.3.1.-). Catalysed by 3-oxoacyl-[acyl-carrier protein] reductase: fabG (D174_03020), D174_03370, D174_04740, D174_10110, D174_11845, D174_16530, D174_16835, D174_21435; fatty acid synthase, bacteria type: D174_19850.
3. (3R)-3-Hydroxybutanoyl-[acyl-carrier protein] => But-2-enoyl-[acyl-carrier protein]. (3R)-3-Hydroxybutanoyl-[acyl-carrier protein] <=> But-2-enoyl-[acyl-carrier protein] + H2O (R04428, EC 2.3.1.-). Catalysed by fatty acid synthase, bacteria type: D174_19850.
4. But-2-enoyl-[acyl-carrier protein] => Butyryl-[acp]. Butyryl-[acp] + NAD+ <=> But-2-enoyl-[acyl-carrier protein] + NADH + H+ (R04429, EC 2.3.1.-). Catalysed by fatty acid synthase, bacteria type: D174_19850.
5. Butyryl-[acp] + Malonyl-[acyl-carrier protein] => 3-Oxohexanoyl-[acp]. Butyryl-[acp] + Malonyl-[acyl-carrier protein] <=> 3-Oxohexanoyl-[acp] + CO2 + Acyl-carrier protein (R04952, EC 2.3.1.-). Catalysed by fatty acid synthase, bacteria type: D174_19850.
6. 3-Oxohexanoyl-[acp] => (3R)-3-Hydroxyhexanoyl-[acyl-carrier protein]. (3R)-3-Hydroxyhexanoyl-[acyl-carrier protein] + NADP+ <=> 3-Oxohexanoyl-[acp] + NADPH + H+ (R04953, EC 1.1.1.100, 2.3.1.-). Catalysed by 3-oxoacyl-[acyl-carrier protein] reductase: fabG, D174_03370, D174_04740, D174_10110, D174_11845, D174_16530, D174_16835, D174_21435; fatty acid synthase, bacteria type: D174_19850.
7. (3R)-3-Hydroxyhexanoyl-[acyl-carrier protein] => trans-Hex-2-enoyl-[acp]. (3R)-3-Hydroxyhexanoyl-[acyl-carrier protein] <=> trans-Hex-2-enoyl-[acp] + H2O (R04954, EC 2.3.1.-). Catalysed by fatty acid synthase, bacteria type: D174_19850.
8. trans-Hex-2-enoyl-[acp] => Hexanoyl-[acp]. Hexanoyl-[acp] + NAD+ <=> trans-Hex-2-enoyl-[acp] + NADH + H+ (R04955, EC 2.3.1.-). Catalysed by fatty acid synthase, bacteria type: D174_19850.
9. Hexanoyl-[acp] + Malonyl-[acyl-carrier protein] => 3-Oxooctanoyl-[acp]. Hexanoyl-[acp] + Malonyl-[acyl-carrier protein] <=> 3-Oxooctanoyl-[acp] + CO2 + Acyl-carrier protein (R04957, EC 2.3.1.-). Catalysed by fatty acid synthase, bacteria type: D174_19850.
10. 3-Oxooctanoyl-[acp] => (3R)-3-Hydroxyoctanoyl-[acyl-carrier protein]. (3R)-3-Hydroxyoctanoyl-[acyl-carrier protein] + NADP+ <=> 3-Oxooctanoyl-[acp] + NADPH + H+ (R04536, EC 1.1.1.100, 2.3.1.-). Catalysed by 3-oxoacyl-[acyl-carrier protein] reductase: fabG, D174_03370, D174_04740, D174_10110, D174_11845, D174_16530, D174_16835, D174_21435; fatty acid synthase, bacteria type: D174_19850.
11. (3R)-3-Hydroxyoctanoyl-[acyl-carrier protein] => trans-Oct-2-enoyl-[acp]. (3R)-3-Hydroxyoctanoyl-[acyl-carrier protein] <=> trans-Oct-2-enoyl-[acp] + H2O (R04537, EC 2.3.1.-). Catalysed by fatty acid synthase, bacteria type: D174_19850.
12. trans-Oct-2-enoyl-[acp] => Octanoyl-[acp]. Octanoyl-[acp] + NAD+ <=> trans-Oct-2-enoyl-[acp] + NADH + H+ (R04958, EC 2.3.1.-). Catalysed by fatty acid synthase, bacteria type: D174_19850.
13. Octanoyl-[acp] + Malonyl-[acyl-carrier protein] => 3-Oxodecanoyl-[acp]. Octanoyl-[acp] + Malonyl-[acyl-carrier protein] <=> 3-Oxodecanoyl-[acp] + CO2 + Acyl-carrier protein (R04960, EC 2.3.1.-). Catalysed by fatty acid synthase, bacteria type: D174_19850.
14. 3-Oxodecanoyl-[acp] => (3R)-3-Hydroxydecanoyl-[acyl-carrier protein]. (3R)-3-Hydroxydecanoyl-[acyl-carrier protein] + NADP+ <=> 3-Oxodecanoyl-[acp] + NADPH (R04534, EC 1.1.1.100, 2.3.1.-). Catalysed by 3-oxoacyl-[acyl-carrier protein] reductase: fabG, D174_03370, D174_04740, D174_10110, D174_11845, D174_16530, D174_16835, D174_21435; fatty acid synthase, bacteria type: D174_19850.
15. (3R)-3-Hydroxydecanoyl-[acyl-carrier protein] => trans-Dec-2-enoyl-[acp]. (3R)-3-Hydroxydecanoyl-[acyl-carrier protein] <=> trans-Dec-2-enoyl-[acp] + H2O (R04535, EC 2.3.1.-). Catalysed by fatty acid synthase, bacteria type: D174_19850.
16. trans-Dec-2-enoyl-[acp] => Decanoyl-[acp]. Decanoyl-[acp] + NAD+ <=> trans-Dec-2-enoyl-[acp] + NADH + H+ (R04961, EC 2.3.1.-). Catalysed by fatty acid synthase, bacteria type: D174_19850.
17. Decanoyl-[acp] + Malonyl-[acyl-carrier protein] => 3-Oxododecanoyl-[acp]. Decanoyl-[acp] + Malonyl-[acyl-carrier protein] <=> 3-Oxododecanoyl-[acp] + CO2 + Acyl-carrier protein (R04963, EC 2.3.1.-). Catalysed by fatty acid synthase, bacteria type: D174_19850.
18. 3-Oxododecanoyl-[acp] => (3R)-3-Hydroxydodecanoyl-[acyl-carrier protein]. (3R)-3-Hydroxydodecanoyl-[acyl-carrier protein] + NADP+ <=> 3-Oxododecanoyl-[acp] + NADPH + H+ (R04964, EC 1.1.1.100, 2.3.1.-). Catalysed by 3-oxoacyl-[acyl-carrier protein] reductase: fabG, D174_03370, D174_04740, D174_10110, D174_11845, D174_16530, D174_16835, D174_21435; fatty acid synthase, bacteria type: D174_19850.
19. (3R)-3-Hydroxydodecanoyl-[acyl-carrier protein] => trans-Dodec-2-enoyl-[acp]. (3R)-3-Hydroxydodecanoyl-[acyl-carrier protein] <=> trans-Dodec-2-enoyl-[acp] + H2O (R04965, EC 2.3.1.-). Catalysed by fatty acid synthase, bacteria type: D174_19850.
20. trans-Dodec-2-enoyl-[acp] => Dodecanoyl-[acyl-carrier protein]. Dodecanoyl-[acyl-carrier protein] + NAD+ <=> trans-Dodec-2-enoyl-[acp] + NADH + H+ (R04724, EC 2.3.1.-). Catalysed by fatty acid synthase, bacteria type: D174_19850.
21. Dodecanoyl-[acyl-carrier protein] + Malonyl-[acyl-carrier protein] => 3-Oxotetradecanoyl-[acp]. Dodecanoyl-[acyl-carrier protein] + Malonyl-[acyl-carrier protein] <=> 3-Oxotetradecanoyl-[acp] + CO2 + Acyl-carrier protein (R04726, EC 2.3.1.-). Catalysed by fatty acid synthase, bacteria type: D174_19850.
22. 3-Oxotetradecanoyl-[acp] => (3R)-3-Hydroxytetradecanoyl-[acyl-carrier protein]. (3R)-3-Hydroxytetradecanoyl-[acyl-carrier protein] + NADP+ <=> 3-Oxotetradecanoyl-[acp] + NADPH + H+ (R04566, EC 1.1.1.100, 2.3.1.-). Catalysed by 3-oxoacyl-[acyl-carrier protein] reductase: fabG, D174_03370, D174_04740, D174_10110, D174_11845, D174_16530, D174_16835, D174_21435; fatty acid synthase, bacteria type: D174_19850.
23. (3R)-3-Hydroxytetradecanoyl-[acyl-carrier protein] => trans-Tetradec-2-enoyl-[acp]. (3R)-3-Hydroxytetradecanoyl-[acyl-carrier protein] <=> trans-Tetradec-2-enoyl-[acp] + H2O (R04568, EC 2.3.1.-). Catalysed by fatty acid synthase, bacteria type: D174_19850.
24. trans-Tetradec-2-enoyl-[acp] => Tetradecanoyl-[acp]. Tetradecanoyl-[acp] + NAD+ <=> trans-Tetradec-2-enoyl-[acp] + NADH + H+ (R04966, EC 2.3.1.-). Catalysed by fatty acid synthase, bacteria type: D174_19850.
25. Tetradecanoyl-[acp] + Malonyl-[acyl-carrier protein] => 3-Oxohexadecanoyl-[acp]. Tetradecanoyl-[acp] + Malonyl-[acyl-carrier protein] <=> 3-Oxohexadecanoyl-[acp] + CO2 + Acyl-carrier protein (R04968, EC 2.3.1.-). Catalysed by fatty acid synthase, bacteria type: D174_19850.
26. 3-Oxohexadecanoyl-[acp] => (3R)-3-Hydroxypalmitoyl-[acyl-carrier protein]. (3R)-3-Hydroxypalmitoyl-[acyl-carrier protein] + NADP+ <=> 3-Oxohexadecanoyl-[acp] + NADPH + H+ (R04543, EC 1.1.1.100, 2.3.1.-). Catalysed by 3-oxoacyl-[acyl-carrier protein] reductase: fabG, D174_03370, D174_04740, D174_10110, D174_11845, D174_16530, D174_16835, D174_21435; fatty acid synthase, bacteria type: D174_19850.
27. (3R)-3-Hydroxypalmitoyl-[acyl-carrier protein] => trans-Hexadec-2-enoyl-[acp]. (3R)-3-Hydroxypalmitoyl-[acyl-carrier protein] <=> trans-Hexadec-2-enoyl-[acp] + H2O (R04544, EC 2.3.1.-). Catalysed by fatty acid synthase, bacteria type: D174_19850.
28. trans-Hexadec-2-enoyl-[acp] => Hexadecanoyl-[acp]. Hexadecanoyl-[acp] + NAD+ <=> trans-Hexadec-2-enoyl-[acp] + NADH + H+ (R04969, EC 2.3.1.-). Catalysed by fatty acid synthase, bacteria type: D174_19850.

beta-Oxidation (module M00087, complete in this genome)
1. Palmitoyl-CoA => trans-Hexadec-2-enoyl-CoA. Palmitoyl-CoA + FAD <=> trans-Hexadec-2-enoyl-CoA + FADH2 (R01279, EC 1.3.3.6, 1.3.8.7, 1.3.8.8). Catalysed by acyl-CoA oxidase: D174_18625; acyl-CoA dehydrogenase: D174_01780, D174_02895, D174_04960, D174_09535, D174_09595, D174_12505, D174_16955, D174_16960, D174_19890, D174_22430; long-chain-acyl-CoA dehydrogenase: D174_05110, D174_11950, D174_16055, D174_21210.
2. trans-Hexadec-2-enoyl-CoA <=> (S)-3-Hydroxyhexadecanoyl-CoA. (S)-3-Hydroxyhexadecanoyl-CoA <=> trans-Hexadec-2-enoyl-CoA + H2O (R04738, EC 4.2.1.17). Catalysed by enoyl-CoA hydratase: D174_10420, D174_13415, D174_19695, D174_21610; 3-hydroxyacyl-CoA dehydrogenase / enoyl-CoA hydratase / 3-hydroxybutyryl-CoA epimerase: D174_23300.
3. (S)-3-Hydroxyhexadecanoyl-CoA <=> 3-Oxopalmitoyl-CoA. (S)-3-Hydroxyhexadecanoyl-CoA + NAD+ <=> 3-Oxopalmitoyl-CoA + NADH + H+ (R04737, EC 1.1.1.35). Catalysed by 3-hydroxyacyl-CoA dehydrogenase / enoyl-CoA hydratase / 3-hydroxybutyryl-CoA epimerase: D174_23300.
4. 3-Oxopalmitoyl-CoA <=> Tetradecanoyl-CoA + Acetyl-CoA. Tetradecanoyl-CoA + Acetyl-CoA <=> CoA + 3-Oxopalmitoyl-CoA (R03991, EC 2.3.1.16). Catalysed by acetyl-CoA acyltransferase: D174_16345, D174_24510, D174_24600, D174_12700, D174_19895, D174_21220, D174_21665.
5. Tetradecanoyl-CoA => trans-Tetradec-2-enoyl-CoA. Tetradecanoyl-CoA + FAD <=> trans-Tetradec-2-enoyl-CoA + FADH2 (R03990, EC 1.3.3.6, 1.3.8.7, 1.3.8.8). Catalysed by acyl-CoA oxidase: D174_18625; acyl-CoA dehydrogenase: D174_01780, D174_02895, D174_04960, D174_09535, D174_09595, D174_12505, D174_16955, D174_16960, D174_19890, D174_22430; long-chain-acyl-CoA dehydrogenase: D174_05110, D174_11950, D174_16055, D174_21210.
6. trans-Tetradec-2-enoyl-CoA <=> (S)-3-Hydroxytetradecanoyl-CoA. (S)-3-Hydroxytetradecanoyl-CoA <=> trans-Tetradec-2-enoyl-CoA + H2O (R04740, EC 4.2.1.17). Catalysed by enoyl-CoA hydratase: D174_10420, D174_13415, D174_19695, D174_21610; 3-hydroxyacyl-CoA dehydrogenase / enoyl-CoA hydratase / 3-hydroxybutyryl-CoA epimerase: D174_23300.
7. (S)-3-Hydroxytetradecanoyl-CoA <=> 3-Oxotetradecanoyl-CoA. (S)-3-Hydroxytetradecanoyl-CoA + NAD+ <=> 3-Oxotetradecanoyl-CoA + NADH (R04739, EC 1.1.1.35). Catalysed by 3-hydroxyacyl-CoA dehydrogenase / enoyl-CoA hydratase / 3-hydroxybutyryl-CoA epimerase: D174_23300.
8. 3-Oxotetradecanoyl-CoA <=> Lauroyl-CoA + Acetyl-CoA. Lauroyl-CoA + Acetyl-CoA <=> CoA + 3-Oxotetradecanoyl-CoA (R03858, EC 2.3.1.16). Catalysed by acetyl-CoA acyltransferase: D174_16345, D174_24510, D174_24600, D174_12700, D174_19895, D174_21220, D174_21665.
9. Lauroyl-CoA => 2-trans-Dodecenoyl-CoA. Lauroyl-CoA + FAD <=> 2-trans-Dodecenoyl-CoA + FADH2 (R03857, EC 1.3.3.6, 1.3.8.7, 1.3.8.8). Catalysed by acyl-CoA oxidase: D174_18625; acyl-CoA dehydrogenase: D174_01780, D174_02895, D174_04960, D174_09535, D174_09595, D174_12505, D174_16955, D174_16960, D174_19890, D174_22430; long-chain-acyl-CoA dehydrogenase: D174_05110, D174_11950, D174_16055, D174_21210.
10. 2-trans-Dodecenoyl-CoA <=> (S)-3-Hydroxydodecanoyl-CoA. (S)-3-Hydroxydodecanoyl-CoA <=> 2-trans-Dodecenoyl-CoA + H2O (R04170, EC 4.2.1.17). Catalysed by enoyl-CoA hydratase: D174_10420, D174_13415, D174_19695, D174_21610; 3-hydroxyacyl-CoA dehydrogenase / enoyl-CoA hydratase / 3-hydroxybutyryl-CoA epimerase: D174_23300.
11. (S)-3-Hydroxydodecanoyl-CoA <=> 3-Oxododecanoyl-CoA. (S)-3-Hydroxydodecanoyl-CoA + NAD+ <=> 3-Oxododecanoyl-CoA + NADH + H+ (R04741, EC 1.1.1.35). Catalysed by 3-hydroxyacyl-CoA dehydrogenase / enoyl-CoA hydratase / 3-hydroxybutyryl-CoA epimerase: D174_23300.
12. 3-Oxododecanoyl-CoA <=> Decanoyl-CoA + Acetyl-CoA. Decanoyl-CoA + Acetyl-CoA <=> CoA + 3-Oxododecanoyl-CoA (R04742, EC 2.3.1.16). Catalysed by acetyl-CoA acyltransferase: D174_16345, D174_24510, D174_24600, D174_12700, D174_19895, D174_21220, D174_21665.
13. Decanoyl-CoA => trans-Dec-2-enoyl-CoA. Decanoyl-CoA + FAD <=> trans-Dec-2-enoyl-CoA + FADH2 (R04754, EC 1.3.3.6, 1.3.8.7, 1.3.8.8). Catalysed by acyl-CoA oxidase: D174_18625; acyl-CoA dehydrogenase: D174_01780, D174_02895, D174_04960, D174_09535, D174_09595, D174_12505, D174_16955, D174_16960, D174_19890, D174_22430; long-chain-acyl-CoA dehydrogenase: D174_05110, D174_11950, D174_16055, D174_21210.
14. trans-Dec-2-enoyl-CoA <=> (S)-Hydroxydecanoyl-CoA. (S)-Hydroxydecanoyl-CoA <=> trans-Dec-2-enoyl-CoA + H2O (R04744, EC 4.2.1.17). Catalysed by enoyl-CoA hydratase: D174_10420, D174_13415, D174_19695, D174_21610; 3-hydroxyacyl-CoA dehydrogenase / enoyl-CoA hydratase / 3-hydroxybutyryl-CoA epimerase: D174_23300.
15. (S)-Hydroxydecanoyl-CoA <=> 3-Oxodecanoyl-CoA. Reaction R04743. No gene is listed for this step.
16. 3-Oxodecanoyl-CoA <=> Octanoyl-CoA + Acetyl-CoA. Octanoyl-CoA + Acetyl-CoA <=> CoA + 3-Oxodecanoyl-CoA (R03778, EC 2.3.1.16). Catalysed by acetyl-CoA acyltransferase: D174_16345, D174_24510, D174_24600, D174_12700, D174_19895, D174_21220, D174_21665.
17. Octanoyl-CoA => trans-Oct-2-enoyl-CoA. Octanoyl-CoA + FAD <=> trans-Oct-2-enoyl-CoA + FADH2 (R03777, EC 1.3.3.6, 1.3.8.7, 1.3.8.8). Catalysed by acyl-CoA oxidase: D174_18625; acyl-CoA dehydrogenase: D174_01780, D174_02895, D174_04960, D174_09535, D174_09595, D174_12505, D174_16955, D174_16960, D174_19890, D174_22430; long-chain-acyl-CoA dehydrogenase: D174_05110, D174_11950, D174_16055, D174_21210.
18. trans-Oct-2-enoyl-CoA <=> (S)-3-Hydroxyoctanoyl-CoA. (S)-3-Hydroxyoctanoyl-CoA <=> trans-Oct-2-enoyl-CoA + H2O (R04746, EC 4.2.1.17). Catalysed by enoyl-CoA hydratase: D174_10420, D174_13415, D174_19695, D174_21610; 3-hydroxyacyl-CoA dehydrogenase / enoyl-CoA hydratase / 3-hydroxybutyryl-CoA epimerase: D174_23300.
19. (S)-3-Hydroxyoctanoyl-CoA <=> 3-Oxooctanoyl-CoA. (S)-3-Hydroxyoctanoyl-CoA + NAD+ <=> 3-Oxooctanoyl-CoA + NADH + H+ (R04745, EC 1.1.1.35). Catalysed by 3-hydroxyacyl-CoA dehydrogenase / enoyl-CoA hydratase / 3-hydroxybutyryl-CoA epimerase: D174_23300.
20. 3-Oxooctanoyl-CoA <=> Hexanoyl-CoA + Acetyl-CoA. Hexanoyl-CoA + Acetyl-CoA <=> CoA + 3-Oxooctanoyl-CoA (R04747, EC 2.3.1.16). Catalysed by acetyl-CoA acyltransferase: D174_16345, D174_24510, D174_24600, D174_12700, D174_19895, D174_21220, D174_21665.
21. Hexanoyl-CoA => trans-Hex-2-enoyl-CoA. Hexanoyl-CoA + FAD <=> trans-Hex-2-enoyl-CoA + FADH2 (R04751, EC 1.3.3.6, 1.3.8.7, 1.3.8.8). Catalysed by acyl-CoA oxidase: D174_18625; acyl-CoA dehydrogenase: D174_01780, D174_02895, D174_04960, D174_09535, D174_09595, D174_12505, D174_16955, D174_16960, D174_19890, D174_22430; long-chain-acyl-CoA dehydrogenase: D174_05110, D174_11950, D174_16055, D174_21210.
22. trans-Hex-2-enoyl-CoA <=> (S)-Hydroxyhexanoyl-CoA. (S)-Hydroxyhexanoyl-CoA <=> trans-Hex-2-enoyl-CoA + H2O (R04749, EC 4.2.1.17). Catalysed by enoyl-CoA hydratase: D174_10420, D174_13415, D174_19695, D174_21610; 3-hydroxyacyl-CoA dehydrogenase / enoyl-CoA hydratase / 3-hydroxybutyryl-CoA epimerase: D174_23300.
23. (S)-Hydroxyhexanoyl-CoA <=> 3-Oxohexanoyl-CoA. (S)-Hydroxyhexanoyl-CoA + NAD+ <=> 3-Oxohexanoyl-CoA + NADH + H+ (R04748, EC 1.1.1.35). Catalysed by 3-hydroxyacyl-CoA dehydrogenase / enoyl-CoA hydratase / 3-hydroxybutyryl-CoA epimerase: D174_23300.
24. 3-Oxohexanoyl-CoA <=> Butanoyl-CoA + Acetyl-CoA. Acetyl-CoA + Butanoyl-CoA <=> CoA + 3-Oxohexanoyl-CoA (R01177, EC 2.3.1.16, 2.3.1.9). Catalysed by acetyl-CoA C-acetyltransferase: D174_03025, D174_08785, D174_10115, D174_15660, D174_16345, D174_16485, D174_16495, D174_20090, D174_21585, D174_22505, D174_22890, D174_23305, D174_24185, D174_24510, D174_24600; acetyl-CoA acyltransferase: D174_16345, D174_24510, D174_24600, D174_12700, D174_19895, D174_21220, D174_21665.
25. Butanoyl-CoA <=> Crotonoyl-CoA. Butanoyl-CoA + FAD <=> FADH2 + Crotonoyl-CoA (R01175, EC 1.3.3.6, 1.3.8.7). Catalysed by acyl-CoA oxidase: D174_18625; acyl-CoA dehydrogenase: D174_01780, D174_02895, D174_04960, D174_09535, D174_09595, D174_12505, D174_16955, D174_16960, D174_19890, D174_22430.
26. Crotonoyl-CoA <=> (S)-3-Hydroxybutanoyl-CoA. (S)-3-Hydroxybutanoyl-CoA <=> Crotonoyl-CoA + H2O (R03026, EC 4.2.1.17). Catalysed by enoyl-CoA hydratase: D174_10420, D174_13415, D174_19695, D174_21610; 3-hydroxyacyl-CoA dehydrogenase / enoyl-CoA hydratase / 3-hydroxybutyryl-CoA epimerase: D174_23300.
27. (S)-3-Hydroxybutanoyl-CoA <=> Acetoacetyl-CoA. (S)-3-Hydroxybutanoyl-CoA + NAD+ <=> Acetoacetyl-CoA + NADH + H+ (R01975, EC 1.1.1.35). Catalysed by 3-hydroxyacyl-CoA dehydrogenase / enoyl-CoA hydratase / 3-hydroxybutyryl-CoA epimerase: D174_23300.
28. Acetoacetyl-CoA <=> Acetyl-CoA. 2 Acetyl-CoA <=> CoA + Acetoacetyl-CoA (R00238, EC 2.3.1.16, 2.3.1.9). Catalysed by acetyl-CoA C-acetyltransferase: D174_03025, D174_08785, D174_10115, D174_15660, D174_16345, D174_16485, D174_16495, D174_20090, D174_21585, D174_22505, D174_22890, D174_23305, D174_24185, D174_24510, D174_24600; acetyl-CoA acyltransferase: D174_16345, D174_24510, D174_24600, D174_12700, D174_19895, D174_21220, D174_21665.

Fatty acid biosynthesis, initiation (module M00082, complete in this genome)
1. Acetyl-CoA => Malonyl-CoA. ATP + Acetyl-CoA + HCO3- <=> ADP + Orthophosphate + Malonyl-CoA (R00742, EC 6.4.1.2). Catalysed by acetyl-CoA carboxylase biotin carboxyl carrier protein: D174_08620; acetyl-CoA/propionyl-CoA/long-chain acyl-CoA carboxylase, biotin carboxylase, biotin carboxyl carrier protein: D174_08230; acetyl-CoA/propionyl-CoA carboxylase carboxyl transferase subunit: D174_18315.
2. Malonyl-CoA => Malonyl-[acyl-carrier protein]. Malonyl-CoA + Acyl-carrier protein <=> CoA + Malonyl-[acyl-carrier protein] (R01626, EC 2.3.1.39, 2.3.1.-). Catalysed by [acyl-carrier-protein] S-malonyltransferase: D174_06425, D174_18295; fatty acid synthase, bacteria type: D174_19850.
3. From the substrate of step 1: Acetyl-CoA => Acetyl-[acyl-carrier protein]. Acetyl-CoA + Acyl-carrier protein <=> CoA + Acetyl-[acyl-carrier protein] (R01624, EC 2.3.1.-). Catalysed by fatty acid synthase, bacteria type: D174_19850.
4. Acetyl-[acyl-carrier protein] + Malonyl-[acyl-carrier protein] => Acetoacetyl-[acp]. Reaction R04355 (D174_19850), as in step 1 of module M00083.

Further reactions
  (6Z,9Z,12Z,15Z,18Z,21Z)-Tetracosahexaenoyl-CoA => (2E,6Z,9Z,12Z,15Z,18Z,21Z)-Tetracosaheptaenoyl-CoA. (6Z,9Z,12Z,15Z,18Z,21Z)-Tetracosahexaenoyl-CoA + Oxygen <=> (2E,6Z,9Z,12Z,15Z,18Z,21Z)-Tetracosaheptaenoyl-CoA + Hydrogen peroxide (R07934, EC 1.3.3.6). Catalysed by acyl-CoA oxidase: D174_18625.
  (6Z,9Z,12Z,15Z,18Z)-Tetracosapentaenoyl-CoA => (2E,6Z,9Z,12Z,15Z,18Z)-Tetracosahexaenoyl-CoA. (6Z,9Z,12Z,15Z,18Z)-Tetracosapentaenoyl-CoA + Oxygen <=> (2E,6Z,9Z,12Z,15Z,18Z)-Tetracosahexaenoyl-CoA + Hydrogen peroxide (R07950, EC 1.3.3.6). Catalysed by acyl-CoA oxidase: D174_18625.
  Hexadecanoic acid => Palmitoyl-CoA. ATP + Hexadecanoic acid + CoA <=> AMP + Palmitoyl-CoA + Diphosphate (R01280, EC 6.2.1.3). Catalysed by long-chain-fatty-acid---CoA ligase: D174_17905, D174_22050.
  Hexadecanoyl-[acp] => 3-Oxostearoyl-[acp]. Hexadecanoyl-[acp] + Malonyl-[acyl-carrier protein] <=> 3-Oxostearoyl-[acp] + Acyl-carrier protein + CO2 (R07762, EC 2.3.1.-). Catalysed by fatty acid synthase, bacteria type: D174_19850.
  3-Oxostearoyl-[acp] => (3R)-3-Hydroxyoctadecanoyl-[acyl-carrier protein]. 3-Oxostearoyl-[acp] + NADPH + H+ <=> (3R)-3-Hydroxyoctadecanoyl-[acyl-carrier protein] + NADP+ (R07763, EC 1.1.1.100, 2.3.1.-). Catalysed by 3-oxoacyl-[acyl-carrier protein] reductase: fabG, D174_03370, D174_04740, D174_10110, D174_11845, D174_16530, D174_16835, D174_21435; fatty acid synthase, bacteria type: D174_19850.
  (3R)-3-Hydroxyoctadecanoyl-[acyl-carrier protein] => (2E)-Octadecenoyl-[acp]. (3R)-3-Hydroxyoctadecanoyl-[acyl-carrier protein] <=> (2E)-Octadecenoyl-[acp] + H2O (R07764, EC 2.3.1.-). Catalysed by fatty acid synthase, bacteria type: D174_19850.
  (2E)-Octadecenoyl-[acp] => Octadecanoyl-[acyl-carrier protein]. (2E)-Octadecenoyl-[acp] + NADH + H+ <=> Octadecanoyl-[acyl-carrier protein] + NAD+ (R07765, EC 2.3.1.-). Catalysed by fatty acid synthase, bacteria type: D174_19850.
  Links Octadecanoyl-[acyl-carrier protein] and Oleoyl-[acyl-carrier protein]. Octadecanoyl-[acyl-carrier protein] + 2 Reduced ferredoxin + Oxygen + 2 H+ <=> Oleoyl-[acyl-carrier protein] + 2 Oxidized ferredoxin + 2 H2O (R03370, EC 1.14.19.2). Catalysed by acyl-[acyl-carrier protein] desaturase: D174_23525; acyl-[acyl-carrier protein] desaturase: D174_21475.
  Hexadecanoyl-[acp] => Palmitoyl-CoA. Hexadecanoyl-[acp] + CoA <=> Palmitoyl-CoA + Acyl-carrier protein (R10700, EC 2.3.1.-). Catalysed by fatty acid synthase, bacteria type: D174_19850.
  Links Stearoyl-CoA and Oleoyl-CoA. Stearoyl-CoA + NADPH + H+ + Oxygen <=> Oleoyl-CoA + NADP+ + 2 H2O (R12048, EC 1.14.19.-). Catalysed by NADPH-dependent stearoyl-CoA 9-desaturase: D174_01685, D174_08085, D174_08570; stearoyl-CoA 9-desaturase NADPH oxidoreductase: D174_01690, D174_08080, D174_08565.

Modules complete in this genome
  beta-Oxidation, acyl-CoA synthesis (M00086)
  Fatty acid biosynthesis, initiation (M00082)
  Fatty acid biosynthesis, elongation (M00083)
  beta-Oxidation (M00087)
